A KEGG organism pathway
Organism: Rhodovulum sp. MB263 (Prokaryotes > Bacteria > Alphaproteobacteria > Rhodovulum)
Genes are placed on KEGG's reference pathway by orthology. The organism may not use every step.

Genes
B5V46_16140: preprotein translocase subunit SecY [K03076]
B5V46_16305: preprotein translocase subunit SecE [K03073]
B5V46_15755: preprotein translocase subunit SecG [K03075]
B5V46_05560: protein translocase subunit SecD [K03072]
B5V46_05565: protein translocase subunit SecF [K03074]
B5V46_05555: preprotein translocase subunit YajC [K03210]
B5V46_16015: membrane protein insertase YidC [K03217]
B5V46_00625: preprotein translocase subunit SecA [K03070; EC 7.4.2.8]
B5V46_00370: protein-export chaperone SecB [K03071]
B5V46_03775: signal recognition particle protein [K03106; EC 3.6.5.4]
ffs (B5V46_02665): signal recognition particle sRNA small type [K01983]
B5V46_03955: signal recognition particle-docking protein FtsY [K03110]
B5V46_06095: Sec-independent protein translocase TatA [K03116]
B5V46_06100: twin arginine-targeting protein translocase TatB [K03117]
B5V46_06105: twin arginine-targeting protein translocase TatC [K03118]
B5V46_01390: signal peptidase I [K03100; EC 3.4.21.89]
B5V46_01590: signal peptidase II [K03101; EC 3.4.23.36]

This pathway is Protein export - Rhodovulum sp. MB263.
KEGG pathway rhm03060
Class: Genetic Information Processing > Folding, sorting and degradation

The protein export is the active transport of proteins from the cytoplasm to the exterior of the cell, or to the periplasmic compartment in Gram-negative bacteria. The sec dependent pathway is the general protein export system that transports newly synthesized proteins into or across the cell membrane. The translocation channel is formed from a conserved trimeric membrane protein complex, called the Sec61/SecY complex. The twin-arginine translocation (Tat) pathway is another protein transport system that transports folded proteins in bacteria, archaea, and chloroplasts. Many Tat systems comprise three functionally different membrane proteins, TatA, TatB, and TatC, but TatA and TatE seem to have overlapping functions, with TatA having by far the more important role.
